thiamine salvage IV (yeast) in an organism or community that the file does not name
Subsystem of 370_genome (pavan-kumar-s/community_modelling), a genome-scale metabolic model of an organism or community that the file does not name. It holds 3 reactions and 2 genes.

1. ATP:4-methyl-5-(2-hydroxyethyl)-thiazole 2-phosphotransferase, EC 2.7.1.50
   ATP + 4-Methyl-5--2-hydroxyethyl-thiazole -> H+ + ADP + 4-Methyl-5--2-phosphoethyl-thiazole  (cytosol)
   Genes: NODE_2_20364_21266
   KEGG R04448; MetaNetX MNXR100611

2. 2-methyl-4-amino-5-hydroxymethylpyrimidine-diphosphate:4-methyl-5-(2-phosphoethyl)-thiazole 2-methyl-4-aminopyridine-5-methenyltransferase, EC 2.5.1.3
   4-Methyl-5--2-phosphoethyl-thiazole + 4-Amino-2-methyl-5-diphosphomethylpyrimidine -> PPi + Thiamine phosphate  (cytosol)
   Genes: NODE_2_21352_24102
   KEGG R03223; MetaNetX MNXR104908

3. thiamine-phosphate diphosphorylase, EC 2.5.1.3
   H+ + 4-Amino-2-methyl-5-diphosphomethylpyrimidine + 2-(2-Carboxy-4-methylthiazol-5-yl)ethyl phosphate -> CO2 + PPi + Thiamine phosphate  (cytosol)
   Genes: NODE_2_21352_24102